Streptomycin biosynthesis in Basilea psittacipulmonis DSM 24701
Subsystem of KBase model GCF_000743945.1, a genome-scale metabolic model of Basilea psittacipulmonis DSM 24701. It holds 5 reactions and 5 genes.
The model file names no subsystems; reactions are grouped by the subsystem or pathway that their identifiers have in BiGG, VMH, KEGG or MetaCyc, so a group may be only a fragment of its pathway.

1. 1D-myo-Inositol 3-phosphate phosphohydrolase, EC 3.1.3.25
   H2O + Inositol 3-phosphate -> Phosphate + L-Inositol  (cytosol)
   Genes: IX83_RS02625 and IX83_RS05435

2. dTDP-6-deoxy-L-mannose:NADP+ 4-oxidoreductase, EC 1.1.1.133
   NADP + dTDP-rhamnose <-> NADPH + H+ + dTDP-4-oxo-L-rhamnose  (cytosol)
   Genes: IX83_RS04525

3. dTDP-4-dehydro-6-deoxy-D-glucose 3,5-epimerase, EC 5.1.3.13
   dTDP-4-oxo-6-deoxy-D-glucose <-> dTDP-4-oxo-L-rhamnose  (cytosol)
   Genes: IX83_RS00925

4. dTTP:alpha-D-glucose-1-phosphate thymidylyltransferase, EC 2.7.7.24
   Glucose-1-phosphate + TTP -> PPi + dTDPglucose  (cytosol)

5. dTDPglucose 4,6-hydro-lyase, EC 4.2.1.46
   dTDPglucose -> H2O + dTDP-4-oxo-6-deoxy-D-glucose  (cytosol)
   Genes: IX83_RS00905